AGORA2 Enterococcus faecium VRE 13: Peptide metabolism
Organism: Enterococcus faecium VRE 13
18 reactions and 3 genes.

1. Hydrolysis of L-alanyl-L-aspartate, EC 3.4.11.23
   L-alanyl-L-aspartate + H2O <-> L-alanine + L-aspartate  (cytosol)
   Genes: SMC_RS16330 or SMC_RS16850 or SMC_RS05925

2. Hydrolysis of L-alanyl-L-glutamine, EC 3.4.11.23
   L-alanyl-L-glutamine + H2O <-> L-alanine + L-glutamine  (cytosol)
   Genes: SMC_RS16330 or SMC_RS16850 or SMC_RS05925

3. Hydrolysis of L-alanyl-L-glutamate, EC 3.4.11.23
   L-alanyl-L-glutamate + H2O <-> L-alanine + L-glutamate  (cytosol)
   Genes: SMC_RS16330 or SMC_RS16850 or SMC_RS05925

4. Hydrolysis of L-alanylglycine, EC 3.4.11.23
   L-alanylglycine + H2O <-> L-alanine + Glycine  (cytosol)
   Genes: SMC_RS16330 or SMC_RS16850 or SMC_RS05925

5. Hydrolysis of L-alanyl-L-histidine, EC 3.4.11.23
   L-alanyl-L-histidine + H2O <-> L-alanine + L-histidine  (cytosol)
   Genes: SMC_RS16330 or SMC_RS16850 or SMC_RS05925

6. Hydrolysis of L-alanyl-L-leucine, EC 3.4.11.23
   L-alanyl-L-leucine + H2O <-> L-alanine + L-leucine  (cytosol)
   Genes: SMC_RS16330 or SMC_RS16850 or SMC_RS05925

7. Hydrolysis of L-alanyl-L-threonine, EC 3.4.11.23
   L-alanyl-L-threonine + H2O <-> L-alanine + L-threonine  (cytosol)
   Genes: SMC_RS16330 or SMC_RS16850 or SMC_RS05925

8. Hydrolysis of L-methionyl-L-alanine, EC 3.4.11.23
   H2O + L-methionyl-L-alanine <-> L-alanine + L-methionine  (cytosol)
   Genes: SMC_RS16330 or SMC_RS16850 or SMC_RS05925

9. Hydrolysis of Glycyl-L-methionine, EC 3.4.11.23
   Glycyl-L-methionine + H2O <-> Glycine + L-methionine  (cytosol)
   Genes: SMC_RS16330 or SMC_RS16850 or SMC_RS05925

10. Hydrolysis of Glycyl-L-asparagine, EC 3.4.11.23
   Glycyl-L-asparagine + H2O <-> L-asparagine + Glycine  (cytosol)
   Genes: SMC_RS16330 or SMC_RS16850 or SMC_RS05925

11. Hydrolysis of Glycyl-L-aspartate, EC 3.4.11.23
   Glycyl-L-aspartate + H2O <-> L-aspartate + Glycine  (cytosol)
   Genes: SMC_RS16330 or SMC_RS16850 or SMC_RS05925

12. Hydrolysis of Glycyl-L-glutamine, EC 3.4.11.23
   Glycyl-L-glutamine + H2O <-> L-glutamine + Glycine  (cytosol)
   Genes: SMC_RS16330 or SMC_RS16850 or SMC_RS05925

13. Hydrolysis of Glycyl-L-glutamate, EC 3.4.11.23
   Glycyl-L-glutamate + H2O <-> L-glutamate + Glycine  (cytosol)
   Genes: SMC_RS16330 or SMC_RS16850 or SMC_RS05925

14. Hydrolysis of Glycylleucine, EC 3.4.11.2
   Glycylleucine + H2O <-> Glycine + L-leucine  (cytosol)
   Genes: SMC_RS16330 or SMC_RS16850 or SMC_RS05925

15. Hydrolysis of Glycylphenylalanine, EC 3.4.11.2
   Glycylphenylalanine + H2O <-> Glycine + L-phenylalanine  (cytosol)
   Genes: SMC_RS16330 or SMC_RS16850 or SMC_RS05925

16. Hydrolysis of Prolylglycine, EC 3.4.13.18
   Glycylproline + H2O <-> Glycine + L-proline  (cytosol)
   Genes: SMC_RS16330 or SMC_RS16850 or SMC_RS05925

17. Hydrolysis of Glycyl-L-tyrosine, EC 3.4.11.23
   Glycyl-L-tyrosine + H2O <-> Glycine + L-tyrosine  (cytosol)
   Genes: SMC_RS16330 or SMC_RS16850 or SMC_RS05925

18. Gly-Cys aminopeptidase
   Gly-Cys + H2O -> L-cysteine + Glycine  (cytosol)
   Genes: SMC_RS16330 or SMC_RS16850 or SMC_RS05925

Genes: SMC_RS16330, SMC_RS16850, SMC_RS05925